Cardiolipin Biosynthesis CL(14:0/a-15:0/19:0/19:0) (SMP0299650)

Organism: Mus musculus
Category: Metabolite Pathway / Metabolic

Description
Cardiolipin (CL) is an important component of the inner mitochondrial membrane where it constitutes about 20% of the total lipid composition. It is essential for the optimal function of numerous enzymes that are involved in mitochondrial energy metabolism (Wikipedia). Cardiolipin biosynthesis occurs mainly in the mitochondria, but there also exists an alternative synthesis route for CDP-diacylglycerol that takes place in the endoplasmic reticulum. This second route may supplement this pathway. All membrane-localized enzymes are coloured dark green in the image. First, dihydroxyacetone phosphate (or glycerone phosphate) from glycolysis is used by the cytosolic enzyme glycerol-3-phosphate dehydrogenase [NAD(+)] to synthesize sn-glycerol 3-phosphate. Second, the mitochondrial outer membrane enzyme glycerol-3-phosphate acyltransferase esterifies an acyl-group to the sn-1 position of sn-glycerol 3-phosphate to form 1-acyl-sn-glycerol 3-phosphate (lysophosphatidic acid or LPA). Third, the enzyme 1-acyl-sn-glycerol-3-phosphate acyltransferase converts LPA into phosphatidic acid (PA or 1,2-diacyl-sn-glycerol 3-phosphate) by esterifying an acyl-group to the sn-2 position of the glycerol backbone. PA is then transferred to the inner mitochondrial membrane to continue cardiolipin synthesis. Fourth, magnesium-dependent phosphatidate cytidylyltransferase catalyzes the conversion of PA into CDP-diacylglycerol. Fifth, CDP-diacylglycerol--glycerol-3-phosphate 3-phosphatidyltransferase synthesizes phosphatidylglycerophosphate (PGP). Sixth, phosphatidylglycerophosphatase and protein-tyrosine phosphatase dephosphorylates PGP to form phosphatidylglycerol (PG). Last, cardiolipin synthase catalyzes the synthesis of cardiolipin by transferring a phosphatidyl group from a second CDP-diacylglycerol to PG. It requires a divalent metal cation cofactor.

References
PMID 3027100, PMID 3755721, PMID 3015943, PMID 1721057, PMID 16682971, PMID 16141072